Fatty Acid Metabolism in Thermus scotoductus SA-01
Subsystem of KBase model GCF_000187005.1, a genome-scale metabolic model of Thermus scotoductus SA-01. It holds 3 reactions.
The model file names no subsystems; reactions are grouped by the subsystem or pathway that their identifiers have in BiGG, VMH, KEGG or MetaCyc, so a group may be only a fragment of its pathway.

- 2 H2O + NADP + Octadecenoyl-CoA => NADPH + O2 + 2 H+ + strcoa in the cytosol. stearoyl-CoA desaturase (n-C18:0CoA -> n-C18:1CoA), no gene assigned.
- 7 NADH + PPi + AMP + 8 Acetyl-CoA + 2 H+ + 6 FADH2 => 7 H2O + ATP + 7 NAD + 8 CoA + 6 FAD + hexadecenoate in the cytosol. Fatty acid oxidation (n-C16:1), no gene assigned.
- 3 H2O + 3 NADP + CoA + CO2 + hexadecenoate => 3 NADPH + O2 + 4 H+ + Malonyl-CoA + Myristic acid in the cytosol. fatty acid synthase (n-C16:1), no gene assigned.